Path2Models BMID000000142094: Fatty acid biosynthesis
Organism: Bacillus subtilis QB928
43 reactions and 24 genes.
The model assigns no subsystems; reactions are grouped by the KEGG pathway of their KEGG reaction, so a group may be only a fragment of its pathway. Arrows are two-way because the pipeline did not curate directions.

1. Butyryl-[acyl-carrier protein]:malonyl-CoA C-acyltransferase(decarboxylating, oxoacyl- and enoyl-reducing and thioester-hydrolysing) (MNXR1844_i), EC 1.3.1.10
   H(+) + But-2-enoyl-[acyl-carrier protein] + NADPH <-> Butyryl-[acp] + NADP(+)  (intracellular)
   Genes: B657_08650 or B657_11720
   KEGG R04430

2. butyryl-[acyl-carrier protein]:malonyl-[acyl-carrier-protein] C-acyltransferase (decarboxylating) (MNXR36125_i), EC 2.3.1.179, 2.3.1.180, 2.3.1.41, 2.3.1.85, 2.3.1.86
   CO(2) + 3-Oxohexanoyl-[acp] + holo-[acyl-carrier protein] <-> carboxyacetyl-[acyl-carrier protein] + Butyryl-[acp]  (intracellular)
   Genes: B657_11340
   KEGG R04952

3. Butyryl-[acyl-carrier protein]:malonyl-CoA C-acyltransferase(decarboxylating, oxoacyl- and enoyl-reducing) (MNXR1843_i), EC 1.3.1.9, 2.3.1.86
   H(+) + NADH(2-) + But-2-enoyl-[acyl-carrier protein] <-> Butyryl-[acp] + NAD(+)  (intracellular)
   Genes: B657_11720 or B657_08650
   KEGG R04429

4. R07765 (MNXR1839_i), EC 1.3.1.93
   H(+) + NADH(2-) + (2E)-Octadecenoyl-[acp] <-> Octadecanoyl-[acyl-carrier protein] + NAD(+)  (intracellular)
   Genes: B657_11720
   KEGG R07765

5. Hexadecanoyl-[acyl-carrier protein]:malonyl-CoA C-acyltransferase(decarboxylating, oxoacyl- and enoyl-reducing) (MNXR1835_i), EC 1.3.1.9, 2.3.1.86
   H(+) + NADH(2-) + trans-Hexadec-2-enoyl-[acp] <-> NAD(+) + palmitoyl-[acyl-carrier protein]  (intracellular)
   Genes: B657_11720 or B657_08650
   KEGG R04969

6. Hexadecanoyl-[acyl-carrier protein:malonyl-CoA C-acyltransferase(decarboxylating, oxoacyl- and enoyl-reducing and thioester-hydrolysing) (MNXR1836_i), EC 1.3.1.10, 2.3.1.85
   H(+) + trans-Hexadec-2-enoyl-[acp] + NADPH <-> NADP(+) + palmitoyl-[acyl-carrier protein]  (intracellular)
   Genes: B657_08650 or B657_11720
   KEGG R04970

7. R07762 (MNXR36453_i), EC 2.3.1.179, 2.3.1.199, 2.3.1.41
   CO(2) + 3-Oxostearoyl-[acp] + holo-[acyl-carrier protein] <-> carboxyacetyl-[acyl-carrier protein] + palmitoyl-[acyl-carrier protein]  (intracellular)
   Genes: B657_11340
   KEGG R07762

8. Acyl-[acyl-carrier-protein]:malonyl-[acyl-carrier-protein] C-acyltransferase (decarboxylating) (MNXR36022_i), EC 2.3.1.179, 2.3.1.180, 2.3.1.41, 2.3.1.85, 2.3.1.86
   acetyl-[acyl-carrier protein] + carboxyacetyl-[acyl-carrier protein] <-> acetoacetyl-[acyl-carrier protein] + CO(2) + holo-[acyl-carrier protein]  (intracellular)
   Genes: B657_10170 or B657_11330 or B657_11340
   KEGG R04355

9. acetyl-CoA:[acyl-carrier-protein] S-acetyltransferase (MNXR35617_i), EC 2.3.1.179, 2.3.1.180, 2.3.1.38, 2.3.1.41, 2.3.1.85, 2.3.1.86
   CoA + acetyl-[acyl-carrier protein] <-> acetyl-CoA(4-) + holo-[acyl-carrier protein]  (intracellular)
   Genes: B657_10170 or B657_11330
   KEGG R01624

10. Tetradecanoyl-[acyl-carrier protein]:malonyl-[acyl-carrier-protein] C-acyltransferase (decarboxylating) (MNXR36129_i), EC 2.3.1.179, 2.3.1.180, 2.3.1.41, 2.3.1.85, 2.3.1.86
   CO(2) + 3-oxopalmitoyl-[acyl-carrier protein] + holo-[acyl-carrier protein] <-> carboxyacetyl-[acyl-carrier protein] + myristoyl-[acyl-carrier protein]  (intracellular)
   Genes: B657_11340
   KEGG R04968

11. dodecanoyl-[acyl-carrier-protein]:malonyl-[acyl-carrier-protein] C-acyltransferase (decarboxylating) (MNXR54913_i), EC 2.3.1.179, 2.3.1.180, 2.3.1.41, 2.3.1.85, 2.3.1.86
   CO(2) + 3-Oxotetradecanoyl-[acp] + holo-[acyl-carrier protein] <-> carboxyacetyl-[acyl-carrier protein] + a dodecanoyl-[acp]  (intracellular)
   Genes: B657_11340
   KEGG R04726

12. Dodecanoyl-[acyl-carrier protein]: malonyl-CoA C-acyltransferase(decarboxylating, oxoacyl- and enoyl-reducing and thioester-hydrolysing) (MNXR55309_i), EC 1.3.1.10, 2.3.1.85
   H(+) + trans-Dodec-2-enoyl-[acp] + NADPH <-> NADP(+) + a dodecanoyl-[acp]  (intracellular)
   Genes: B657_08650 or B657_11720
   KEGG R04725

13. Dodecanoyl-[acyl-carrier protein]:malonyl-CoA C-acyltransferase(decarboxylating, oxoacyl- and enoyl-reducing) (MNXR55308_i), EC 1.3.1.9, 2.3.1.86
   H(+) + NADH(2-) + trans-Dodec-2-enoyl-[acp] <-> a dodecanoyl-[acp] + NAD(+)  (intracellular)
   Genes: B657_11720 or B657_08650
   KEGG R04724

14. Tetradecanoyl-[acyl-carrier protein]:malonyl-CoA C-acyltransferase(decarboxylating, oxoacyl- and enoyl-reducing) (MNXR1831_i), EC 1.3.1.9, 2.3.1.86
   H(+) + NADH(2-) + trans-Tetradec-2-enoyl-[acp] <-> myristoyl-[acyl-carrier protein] + NAD(+)  (intracellular)
   Genes: B657_11720 or B657_08650
   KEGG R04966

15. Tetradecanoyl-[acyl-carrier protein]:malonyl-CoA C-acyltransferase(decarboxylating, oxoacyl- and enoyl-reducing and thioester-hydrolysing) (MNXR1832_i), EC 1.3.1.10, 2.3.1.85
   H(+) + trans-Tetradec-2-enoyl-[acp] + NADPH <-> NADP(+) + myristoyl-[acyl-carrier protein]  (intracellular)
   Genes: B657_08650 or B657_11720
   KEGG R04967

16. Decanoyl-[acyl-carrier protein]:malonyl-CoA C-acyltransferase(decarboxylating, oxoacyl- and enoyl-reducing and thioester-hydrolysing) (MNXR1826_i), EC 1.3.1.10, 2.3.1.85
   H(+) + trans-Dec-2-enoyl-[acp] + NADPH <-> decanoyl-[acyl-carrier protein] + NADP(+)  (intracellular)
   Genes: B657_08650 or B657_11720
   KEGG R04962

17. Decanoyl-[acyl-carrier protein]:malonyl-[acyl-carrier-protein] C-acyltransferase (decarboxylating) (MNXR36128_i), EC 2.3.1.179, 2.3.1.180, 2.3.1.41, 2.3.1.85, 2.3.1.86
   CO(2) + 3-Oxododecanoyl-[acp] + holo-[acyl-carrier protein] <-> decanoyl-[acyl-carrier protein] + carboxyacetyl-[acyl-carrier protein]  (intracellular)
   Genes: B657_11340
   KEGG R04963

18. Decanoyl-[acyl-carrier protein]:malonyl-CoA C-acyltransferase(decarboxylating, oxoacyl- and enoyl-reducing) (MNXR1825_i), EC 1.3.1.9, 2.3.1.86
   H(+) + NADH(2-) + trans-Dec-2-enoyl-[acp] <-> decanoyl-[acyl-carrier protein] + NAD(+)  (intracellular)
   Genes: B657_11720 or B657_08650
   KEGG R04961

19. Octanoyl-[acyl-carrier protein]:malonyl-CoA C-acyltransferase(decarboxylating, oxoacyl- and enoyl-reducing) (MNXR1847_i), EC 1.3.1.9, 2.3.1.86
   H(+) + NADH(2-) + trans-Oct-2-enoyl-[acp] <-> NAD(+) + octanoyl-[acyl-carrier protein]  (intracellular)
   Genes: B657_11720 or B657_08650
   KEGG R04958

20. Hexanoyl-[acyl-carrier protein]:malonyl-CoA C-acyltransferase(decarboxylating, oxoacyl- and enoyl-reducing) (MNXR1845_i), EC 1.3.1.9, 2.3.1.86
   H(+) + NADH(2-) + trans-Hex-2-enoyl-[acp] <-> Hexanoyl-[acp] + NAD(+)  (intracellular)
   Genes: B657_11720 or B657_08650
   KEGG R04955

21. Hexanoyl-[acyl-carrier protein]:oxoacyl- and enoyl-reducing and thioester-hydrolysing) (MNXR1846_i), EC 1.3.1.10, 2.3.1.85
   H(+) + trans-Hex-2-enoyl-[acp] + NADPH <-> Hexanoyl-[acp] + NADP(+)  (intracellular)
   Genes: B657_08650 or B657_11720
   KEGG R04956

22. hexanoyl-[acyl-carrier protein]:malonyl-[acyl-carrier-protein] C-acyltransferase (decarboxylating) (MNXR36126_i), EC 2.3.1.179, 2.3.1.180, 2.3.1.41, 2.3.1.85, 2.3.1.86
   CO(2) + 3-Oxooctanoyl-[acp] + holo-[acyl-carrier protein] <-> carboxyacetyl-[acyl-carrier protein] + Hexanoyl-[acp]  (intracellular)
   Genes: B657_11340
   KEGG R04957

23. Octanoyl-[acyl-carrier protein]:malonyl-[acyl-carrier-protein] C-acyltransferase (decarboxylating) (MNXR36127_i), EC 2.3.1.179, 2.3.1.180, 2.3.1.41, 2.3.1.85, 2.3.1.86
   CO(2) + 3-Oxodecanoyl-[acp] + holo-[acyl-carrier protein] <-> carboxyacetyl-[acyl-carrier protein] + octanoyl-[acyl-carrier protein]  (intracellular)
   Genes: B657_11340
   KEGG R04960

24. Malonyl-CoA:[acyl-carrier-protein] S-malonyltransferase (MNXR35619_i), EC 2.3.1.0, 2.3.1.39, 2.3.1.85, 2.3.1.86
   CoA + carboxyacetyl-[acyl-carrier protein] <-> malonyl-CoA(5-) + holo-[acyl-carrier protein]  (intracellular)
   Genes: B657_15900
   KEGG R01626

25. Acetyl-CoA:carbon-dioxide ligase (ADP-forming) (MNXR358_i), EC 6.4.1.2
   H(+) + malonyl-CoA(5-) + ADP + phosphate <-> acetyl-CoA(4-) + ATP + bicarbonate  (intracellular)
   Genes: B657_18239 or B657_18240 or B657_24340 or B657_24350 or B657_29200 or B657_29210
   KEGG R00742

26. Octanoyl-[acyl-carrier protein]:malonyl-CoA C-acyltransferase(decarboxylating, oxoacyl- and enoyl-reducing and thioester-hydrolysing) (MNXR1848_i), EC 1.3.1.10, 2.3.1.85
   H(+) + trans-Oct-2-enoyl-[acp] + NADPH <-> NADP(+) + octanoyl-[acyl-carrier protein]  (intracellular)
   Genes: B657_08650 or B657_11720
   KEGG R04959

27. R07763 (MNXR192_i), EC 1.1.1.100
   H(+) + 3-Oxostearoyl-[acp] + NADPH <-> 3-Hydroxyoctadecanoyl-[acp] + NADP(+)  (intracellular)
   Genes: B657_11980 or B657_15910 or B657_16870 or B657_18500 or B657_29420 or B657_32900 or B657_33590 or B657_37680
   KEGG R07763

28. R07764 (MNXR148_i), EC 4.2.1.134
   H2O + (2E)-Octadecenoyl-[acp] <-> 3-Hydroxyoctadecanoyl-[acp]  (intracellular)
   Genes: B657_04030 or B657_36370
   KEGG R07764

29. (3R)-3-Hydroxypalmitoyl-[acyl-carrier-protein]:NADP+ oxidoreductase (MNXR190_i), EC 1.1.1.100, 2.3.1.85, 2.3.1.86
   H(+) + 3-oxopalmitoyl-[acyl-carrier protein] + NADPH <-> (3R)-3-Hydroxypalmitoyl-[acyl-carrier protein] + NADP(+)  (intracellular)
   Genes: B657_11980 or B657_15910 or B657_16870 or B657_18500 or B657_29420 or B657_32900 or B657_33590 or B657_37680
   KEGG R04543

30. (3R)-3-Hydroxypalmitoyl-[acyl-carrier-protein] hydro-lyase (MNXR146_i), EC 2.3.1.85, 2.3.1.86, 4.2.1.59, 4.2.1.61
   H2O + trans-Hexadec-2-enoyl-[acp] <-> (3R)-3-Hydroxypalmitoyl-[acyl-carrier protein]  (intracellular)
   Genes: B657_04030 or B657_36370
   KEGG R04544

31. (3R)-3-Hydroxytetradecanoyl-[acyl-carrier-protein]:NADP+ oxidoreductase (MNXR188_i), EC 1.1.1.100, 2.3.1.85, 2.3.1.86
   H(+) + 3-Oxotetradecanoyl-[acp] + NADPH <-> (3R)-3-Hydroxytetradecanoyl-[acyl-carrier protein] + NADP(+)  (intracellular)
   Genes: B657_11980 or B657_15910 or B657_16870 or B657_18500 or B657_29420 or B657_32900 or B657_33590 or B657_37680
   KEGG R04566

32. (3R)-3-Hydroxypalmitoyl-[acyl-carrier-protein] hydro-lyase (MNXR144_i), EC 2.3.1.85, 2.3.1.86, 4.2.1.59, 4.2.1.61
   H2O + trans-Tetradec-2-enoyl-[acp] <-> (3R)-3-Hydroxytetradecanoyl-[acyl-carrier protein]  (intracellular)
   Genes: B657_04030 or B657_36370
   KEGG R04568

33. (3R)-3-Hydroxydodecanoyl-[acyl-carrier-protein]:NADP+ oxidoreductase (MNXR186_i), EC 1.1.1.100, 2.3.1.85, 2.3.1.86
   H(+) + 3-Oxododecanoyl-[acp] + NADPH <-> (R)-3-Hydroxydodecanoyl-[acp] + NADP(+)  (intracellular)
   Genes: B657_11980 or B657_15910 or B657_16870 or B657_18500 or B657_29420 or B657_32900 or B657_33590 or B657_37680
   KEGG R04964

34. (3R)-3-Hydroxybutanoyl-[acyl-carrier-protein] hydro-lyase (MNXR142_i), EC 2.3.1.85, 2.3.1.86, 4.2.1.58, 4.2.1.59, 4.2.1.60, 4.2.1.61
   H2O + trans-Dodec-2-enoyl-[acp] <-> (R)-3-Hydroxydodecanoyl-[acp]  (intracellular)
   Genes: B657_04030 or B657_36370
   KEGG R04965

35. (3R)-3-Hydroxydecanoyl-[acyl-carrier-protein]:NADP+ oxidoreductase (MNXR185_i), EC 1.1.1.100, 2.3.1.85, 2.3.1.86
   H(+) + 3-Oxodecanoyl-[acp] + NADPH <-> (3R)-3-Hydroxydecanoyl-[acyl-carrier protein] + NADP(+)  (intracellular)
   Genes: B657_11980 or B657_15910 or B657_16870 or B657_18500 or B657_29420 or B657_32900 or B657_33590 or B657_37680
   KEGG R04534

36. (3R)-3-Hydroxybutanoyl-[acyl-carrier-protein] hydro-lyase (MNXR141_i), EC 2.3.1.85, 2.3.1.86, 4.2.1.58, 4.2.1.59, 4.2.1.60, 4.2.1.61
   H2O + trans-Dec-2-enoyl-[acp] <-> (3R)-3-Hydroxydecanoyl-[acyl-carrier protein]  (intracellular)
   Genes: B657_04030 or B657_36370
   KEGG R04535

37. (3R)-3-Hydroxyoctanoyl-[acyl-carrier-protein]:NADP+ oxidoreductase (MNXR196_i), EC 1.1.1.100, 2.3.1.85, 2.3.1.86
   H(+) + 3-Oxooctanoyl-[acp] + NADPH <-> (3R)-3-Hydroxyoctanoyl-[acyl-carrier protein] + NADP(+)  (intracellular)
   Genes: B657_11980 or B657_15910 or B657_16870 or B657_18500 or B657_29420 or B657_32900 or B657_33590 or B657_37680
   KEGG R04536

38. (3R)-3-Hydroxybutanoyl-[acyl-carrier-protein] hydro-lyase (MNXR152_i), EC 2.3.1.85, 2.3.1.86, 4.2.1.58, 4.2.1.59, 4.2.1.61
   H2O + trans-Oct-2-enoyl-[acp] <-> (3R)-3-Hydroxyoctanoyl-[acyl-carrier protein]  (intracellular)
   Genes: B657_04030 or B657_36370
   KEGG R04537

39. (3R)-3-Hydroxyhexanoyl-[acyl-carrier-protein]:NADP+ oxidoreductase (MNXR195_i), EC 1.1.1.100, 2.3.1.85, 2.3.1.86
   H(+) + 3-Oxohexanoyl-[acp] + NADPH <-> (R)-3-Hydroxyhexanoyl-[acp] + NADP(+)  (intracellular)
   Genes: B657_11980 or B657_15910 or B657_16870 or B657_18500 or B657_29420 or B657_32900 or B657_33590 or B657_37680
   KEGG R04953

40. (3R)-3-Hydroxybutanoyl-[acyl-carrier-protein] hydro-lyase (MNXR151_i), EC 2.3.1.85, 2.3.1.86, 4.2.1.58, 4.2.1.59
   H2O + trans-Hex-2-enoyl-[acp] <-> (R)-3-Hydroxyhexanoyl-[acp]  (intracellular)
   Genes: B657_04030 or B657_36370
   KEGG R04954

41. (3R)-3-Hydroxybutanoyl-[acyl-carrier protein]:NADP+ oxidoreductase (MNXR15709_i), EC 1.1.1.100, 2.3.1.85, 2.3.1.86
   H(+) + acetoacetyl-[acyl-carrier protein] + NADPH <-> NADP(+) + (3R)-3-Hydroxybutanoyl-[acyl-carrier protein]  (intracellular)
   Genes: B657_11980 or B657_15910 or B657_16870 or B657_18500 or B657_29420 or B657_32900 or B657_33590 or B657_37680
   KEGG R04533

42. (3R)-3-Hydroxybutanoyl-[acyl-carrier-protein] hydro-lyase (MNXR7646_i), EC 4.2.1.58, 4.2.1.59
   H2O + But-2-enoyl-[acyl-carrier protein] <-> (3R)-3-Hydroxybutanoyl-[acyl-carrier protein]  (intracellular)
   Genes: B657_04030 or B657_36370
   KEGG R04428

43. Palmitate:CoA ligase (AMP-forming) (MNXR2003_i), EC 6.2.1.12, 6.2.1.3
   diphosphate(3-) + AMP + palmitoyl-CoA <-> palmitate + CoA + ATP  (intracellular)
   Genes: B657_10270 or B657_28560
   KEGG R01280